Chloroalkane and chloroalkene degradation in an organism that the file does not name
Subsystem of Halo_GEM_v2 (Halo-GEM), a genome-scale metabolic model of an organism that the file does not name. It holds 10 reactions and 7 genes.

1. trans-3-Chloro-2-propene-1-ol:NAD+ oxidoreductase (R05233), EC 1.1.1.1
   trans-3-Chloro-2-propene-1-ol + Nicotinamide adenine dinucleotide <-> trans-3-Chloroallyl aldehyde + Nicotinamide adenine dinucleotide - reduced + H+  (cytosol)
   Genes: TD01GL002898 or TD01GL002741 or TD01GL002994 or TD01GL003461 or TD01GL002798

2. rxn03552 (R05237), EC 1.2.1.3
   trans-3-Chloroallyl aldehyde + H2O <-> trans-3-Chloroacrylic acid + 2 H+  (cytosol)
   Genes: TD01GL002933

3. cis-3-chloro-2-propene-1-ol:NAD+ oxidoreductase (R05234), EC 1.1.1.1
   cis-3-Chloro-2-propene-1-ol + Nicotinamide adenine dinucleotide <-> cis-3-Chloroallyl aldehyde + Nicotinamide adenine dinucleotide - reduced + H+  (cytosol)
   Genes: TD01GL002898 or TD01GL002741 or TD01GL002994 or TD01GL003461 or TD01GL002798

4. rxn06890 (R05238), EC 1.2.1.3
   cis-3-Chloroallyl aldehyde + H2O <-> cis-3-Chloroacrylic acid + 2 H+  (cytosol)
   Genes: TD01GL002933

5. 2-chloroethanol:cytochrome c oxidoreductase (R05285), EC 1.1.2.8
   2-chloroethanol + 2 Ferricytochrome c <-> 2 Ferrocytochrome c + chloroacetaldehyde + 2 H+  (cytosol)
   Genes: TD01GL003455

6. R09142
   TCE epoxide <-> carbon monoxide  (cytosol)

7. R09143
   TCE epoxide <-> 2,2-dichloroacetate  (cytosol)

8. R09144
   TCE epoxide <-> Glyoxylate  (cytosol)

9. R09145
   TCE epoxide <-> formate  (cytosol)

10. R09149, EC 1.1.-.-
   trichloroethanol <-> Chloral  (cytosol)